A KEGG organism pathway
Organism: Rickettsia rickettsii R (Prokaryotes > Bacteria > Alphaproteobacteria > Rickettsia)
Genes are placed on KEGG's reference pathway by orthology. The organism may not use every step.

Genes
  RRR_01840: D-alanine--D-alanine ligase [K01921; EC 6.3.2.4]
  RRR_00745: alanine racemase [K01775; EC 5.1.1.1]
  RRR_04690: UDP-N-acetylmuramoyl-tripeptide--D-alanyl-D-alanine ligase [K01929; EC 6.3.2.10]
  RRR_04685: phospho-N-acetylmuramoyl-pentapeptide-transferase [K01000; EC 2.7.8.13]
  RRR_03030: UDP-diphospho-muramoylpentapeptide beta-N-acetylglucosaminyltransferase [K02563; EC 2.4.1.227]

The pathway described above: Vancomycin resistance - Rickettsia rickettsii R
KEGG pathway rrr01502
Class: Human Diseases > Drug resistance: antimicrobial
